A KEGG organism pathway
Organism: Mycoplasmopsis canis LV (Prokaryotes > Bacteria > Mycoplasmatota > Mycoplasmopsis)
Projected from a reference pathway through KEGG orthologs, so not all of it need apply to this organism.

[Reactions]
  1-Acyl-sn-glycerol 3-phosphate => Phosphatidate. Phosphatidate + CoA <=> 1-Acyl-sn-glycerol 3-phosphate + Acyl-CoA (R02241, EC 2.3.1.51). Catalysed by 1-acyl-sn-glycerol-3-phosphate acyltransferase: AAW50_00235.
  Glycerol => sn-Glycerol 3-phosphate. ATP + Glycerol <=> ADP + sn-Glycerol 3-phosphate (R00847, EC 2.7.1.30). Catalysed by glycerol kinase: glpK (AAW50_00315).
  Acyl phosphate + sn-Glycerol 3-phosphate => 1-Acyl-sn-glycerol 3-phosphate. Acyl phosphate + sn-Glycerol 3-phosphate <=> 1-Acyl-sn-glycerol 3-phosphate + Orthophosphate (R12241, EC 2.3.1.275). Catalysed by acyl phosphate:glycerol-3-phosphate acyltransferase: AAW50_00105.
  Glycerone => Glycerone phosphate. Phosphoenolpyruvate + Glycerone <=> Pyruvate + Glycerone phosphate (R01012, EC 2.7.1.121). Catalysed by phosphoenolpyruvate---glycerone phosphotransferase subunit DhaK: AAW50_00305; phosphoenolpyruvate---glycerone phosphotransferase subunit DhaL: AAW50_00300; phosphoenolpyruvate---glycerone phosphotransferase subunit DhaM: AAW50_00295.
  D-Glyceraldehyde <=> D-Glycerate. D-Glyceraldehyde + NAD+ + H2O <=> D-Glycerate + NADH + H+ (R01752, EC 1.2.1.3). Catalysed by aldehyde dehydrogenase (NAD+): AAW50_02500.
  Acyl-[acyl-carrier protein] => Acyl phosphate. Acyl-[acyl-carrier protein] + Orthophosphate <=> Acyl phosphate + Acyl-carrier protein (R12240, EC 2.3.1.274). Catalysed by phosphate acyltransferase: AAW50_02120.

This pathway is Glycerolipid metabolism - Mycoplasmopsis canis LV.
KEGG pathway mcas00561
Class: Metabolism > Lipid metabolism
